One subsystem of PheL1_transposed_filled_constrained (YahyaFarooqi/AntiGEM), a genome-scale metabolic model of Bacillus subtilis subsp. subtilis str. 168: 7 reactions and 6 genes.
The model file names no subsystems; reactions are grouped by the subsystem or pathway that their identifiers have in BiGG, VMH, KEGG or MetaCyc, so a group may be only a fragment of its pathway.

- S-Adenosyl-L-methionine + Cytosine ⇌ 5-Methylcytosine + S-Adenosyl-L-homocysteine + H+ in the cytosol. Cytosine 5 methyltransferase (EC 2.1.1.37), encoded by mtbP.
- L-Homoserine + Succinyl-CoA ⇌ CoA + O-Succinyl-L-homoserine in the cytosol. Homoserine O-succinyltransferase (EC 2.3.1.46), encoded by metAA.
- Hydrogen sulfide + O-Succinyl-L-homoserine → L-Homocysteine + Succinate in the cytosol. O succinylhomoserine lyase  H2S (EC 2.5.1.48, 2.5.1.-), encoded by metI.
- L-Homocysteine + L-Serine → L-Cystathionine + H2O in the cytosol. Cystathionine beta synthase (EC 4.2.1.22), encoded by mccA.
- L-Cystathionine + H2O → 2-Oxobutanoate + L-Cysteine + Ammonium in the cytosol. Cystathionine g lyase (EC 4.4.1.1), encoded by mccB.
- 5-Methyltetrahydrofolate + L-Homocysteine → H+ + L-Methionine + 5,6,7,8-Tetrahydrofolate in the cytosol. Methionine synthase (EC 2.1.1.13), encoded by metE.
- H2O + O-Succinyl-L-homoserine → 2-Oxobutanoate + H+ + Ammonium + Succinate in the cytosol. O succinylhomoserine lyase  elimination   reversible (EC 4.2.99.9, 2.5.1.48), encoded by metI.

Genes: mccB, mccA, mtbP, metAA, metE, metI

Subsystem: Methionine Metabolism